Organism: Bos taurus
Category: Metabolite Pathway / Metabolic
Propagated by homology from SMP0021196

## Summary
A triglyceride (TG, triacylglycerol, TAG, or triacylglyceride) is an ester derived from glycerol and three fatty acids. Triglycerides are the main constituents of body fat in humans and other animals, as well as vegetable fat. They are also present in the blood to enable the bidirectional transference of adipose fat and blood glucose from the liver, and are a major component of human skin oils. (Wikipedia) De novo biosynthesis of triglycerides is also known as the phosphatidic acid pathway, and it is mainly associated with the liver and adipose tissue. All membrane-localized enzymes are coloured dark green in the image. First, dihydroxyacetone phosphate (or glycerone phosphate) from glycolysis is used by the cytosolic enzyme glycerol-3-phosphate dehydrogenase [NAD(+)] to synthesize sn-glycerol 3-phosphate. Second, the mitochondrial outer membrane enzyme glycerol-3-phosphate acyltransferase esterifies an acyl-group to the sn-1 position of sn-glycerol 3-phosphate to form 1-acyl-sn-glycerol 3-phosphate (lysophosphatidic acid or LPA). The next three steps are localized to the endoplasmic reticulum membrane. The enzyme 1-acyl-sn-glycerol-3-phosphate acyltransferase converts LPA into phosphatidic acid (1,2-diacyl-sn-glycerol 3-phosphate) by esterifying an acyl-group to the sn-2 position of the glycerol backbone. Next, magnesium-dependent phosphatidate phosphatase catalyzes the conversion of phosphatidic acid into diacylglycerol. Last, the enzyme diacylglycerol O-acyltransferase synthesizes triacylglycerol from diacylglycerol and a fatty acyl-CoA.

## Reactions among these elements
1. Dihydroxyacetone phosphate + NADH => Glycerol 3-phosphate + NAD; catalyst: Glycerol-3-phosphate dehydrogenase [NAD(+)], cytoplasmic (GPD1)
2. Palmitoleyl-CoA + Glycerol 3-phosphate => Coenzyme A + LysoPA(16:1(9Z)/0:0); catalyst: Glycerol-3-phosphate acyltransferase (GNPAT), glycerol-3-phosphate acyltransferase
3. LysoPA(16:1(9Z)/0:0) + Pentadecanoyl-CoA => Coenzyme A + PA(16:1(9Z)/15:0); catalyst: 1-Acyl-sn-glycerol-3-phosphate acyltransferase
4. PA(16:1(9Z)/15:0) + Water => DG(16:1(9Z)/15:0/0:0) + Phosphate; catalyst: Phosphatidate phosphatase
5. DG(16:1(9Z)/15:0/0:0) + cis-Vaccenoyl-CoA => TG(16:1(9Z)/15:0/18:1(11Z)) + Coenzyme A; catalyst: Diacylglycerol O-acyltransferase

## Proteins
Glycerol-3-phosphate dehydrogenase [NAD(+)], cytoplasmic (GPD1, Q5EA88)

## Metabolites
cis-Vaccenoyl-CoA; Coenzyme A; DG(16:1(9Z)/15:0/0:0); Dihydroxyacetone phosphate; Glycerol 3-phosphate; Hydrogen Ion; LysoPA(16:1(9Z)/0:0); NAD; NADH; PA(16:1(9Z)/15:0); Palmitoleyl-CoA; Pentadecanoyl-CoA; Phosphate; TG(16:1(9Z)/15:0/18:1(11Z)); Water

## References
PMID 16305752, PMID 16276094, PMID 11860120, PMID 19393038, PMID 11827942, PMID 12077321

Pathway: De Novo Triacylglycerol Biosynthesis TG(16:1(9Z)/15:0/18:1(11Z)) (SMP0154434)